Pathway: Carbon fixation pathways in prokaryotes - Vibrio parahaemolyticus RIMD 2210633
KEGG pathway vpa00720
Organism: Vibrio parahaemolyticus RIMD 2210633 (Prokaryotes > Bacteria > other Gammaproteobacteria > Vibrio)
Derived from the reference map by orthology, which does not show that the pathway is active here.
Class: Metabolism > Energy metabolism

Carbon fixation is an important pathway for autotrophs living in various environments. Plants and cyanobacteria fix CO2 as organic compounds using solar energy mainly by the reductive pentose phosphate cycle (also called Calvin cycle, Calvin-Benson cycle, or Calvin-Benson-Bassham cycle). There are, at least, five additional carbon fixation pathways known to exist in autotrophic bacteria and archaea, which differ in reducing compounds, energy source, and oxygen sensitivity of enzymes. (i) The reductive citric acid cycle (Arnon-Buchanan cycle) is found in microaerophiles and anaerobes, such as green sulfur bacteria. In one complete turn of this cycle, four molecules of CO2 are fixed by the enzymes that are sensitive to oxygen, resulting in the production of one molecule of oxaloacetate, which is itself an intermediate of the cycle. (ii) The reductive acetyl-CoA pathway (Wood-Ljungdahl pathway) is found in strictly anaerobic bacteria and archaea (Proteobacteria, Planctomycetes, Spirochaetes, and Euryarchaeota), some of which are methane-forming. A bifunctional enzyme, carbon monoxide dehydrogenase/acetyl-CoA synthase, catalyzes the reactions from CO2 to CO and from CO2 to a methyl group, and then to generate acetyl-CoA. (iii) The 3-hydroxypropionate bicycle is found in some green non-sulphur bacteria of the family Chloroflexaceae. In one complete turn of this bicycle, three molecules of bicarbonate are converted into one molecule of pyruvate. In addition, this bicycle provides the secondary benefit of useful intermediates for biosynthesis: acetyl-CoA, glyoxylate, and succinyl-CoA. (iv) The hydroxypropionate-hydroxybutyrate cycle is found in aerobic Crenarchaeota, Acidianus, Metallosphaera, and Sulfolobales. Some of the intermediates and the carboxylation reactions are the same as in the 3-hydroxypropionate bicycle. One complete turn of this cycle generates two molecules of acetyl-CoA, one of which is reutilized in the the cycle and the other is removed for cell material biosynthesis. (v) The dicarboxylate-hydroxybutyrate cycle was named after its intermediates: succinate (a kind of dicarboxylate) and hydroxybutyrate. This cycle has been found only in Ignicoccus hospitals, a strictly anaerobic hyperthermophilic archaea. Recent genome study suggests that this cycle may exist in Desulfurococcales (to which Ignicoccus belongs) and Thermoproteales (a taxon close to the origin of archaea). The first half of the cycle, from acetyl-CoA to succinate-CoA, corresponds to the reductive citric acid cycle and the latter half of the cycle, from succinate-CoA to two molecules of acetyl-CoA, corresponds to the hydroxypropionate-hydroxybutyrate cycle.

## Phosphate acetyltransferase-acetate kinase pathway, acetyl-CoA => acetate (module M00579, complete in this genome)
1) Acetyl-CoA <=> Acetyl phosphate. Acetyl-CoA + Orthophosphate <=> CoA + Acetyl phosphate (R00230, EC 2.3.1.8). Catalysed by phosphate acetyltransferase: VP2083.
2) Acetyl phosphate <=> Acetate. ATP + Acetate <=> ADP + Acetyl phosphate (R00315, EC 2.7.2.1). Catalysed by acetate kinase: VP2082, VPA0611.

## Reductive citrate cycle (Arnon-Buchanan cycle) (module M00173, partly present)
1) Acetyl-CoA => Pyruvate. Reaction R01196 or R10866. No gene is listed for this step.
2) Pyruvate => Phosphoenolpyruvate. ATP + Pyruvate + H2O <=> AMP + Phosphoenolpyruvate + Orthophosphate (R00199, EC 2.7.9.2). Catalysed by pyruvate, water dikinase: VPA0372.
3) Phosphoenolpyruvate => Oxaloacetate. Orthophosphate + Oxaloacetate <=> H2O + Phosphoenolpyruvate + CO2 (R00345, EC 4.1.1.31). Catalysed by phosphoenolpyruvate carboxylase: VP2761.
4) Oxaloacetate => (S)-Malate. (S)-Malate + NAD+ <=> Oxaloacetate + NADH + H+ (R00342, EC 1.1.1.37). Catalysed by malate dehydrogenase: VP0325.
5) (S)-Malate <=> Fumarate. (S)-Malate <=> Fumarate + H2O (R01082, EC 4.2.1.2). Catalysed by fumarate hydratase, class I: VP1873; fumarate hydratase, class II: VP2873; fumarate hydratase E: VPA0503.
6) Fumarate <=> Succinate. Quinone + Succinate <=> Hydroquinone + Fumarate (R02164, EC 1.3.5.1). Catalysed by succinate dehydrogenase flavoprotein subunit: VP0845; succinate dehydrogenase iron-sulfur subunit: VP0846; succinate dehydrogenase cytochrome b subunit: VP0843; succinate dehydrogenase membrane anchor subunit: VP0844; succinate dehydrogenase flavoprotein subunit: VP2840; succinate dehydrogenase iron-sulfur subunit: VP2841; succinate dehydrogenase subunit C: VP2842; succinate dehydrogenase subunit D: VP2843.
7) Succinate => Succinyl-CoA. ATP + Succinate + CoA <=> ADP + Orthophosphate + Succinyl-CoA (R00405, EC 6.2.1.5). Catalysed by succinyl-CoA synthetase alpha subunit: VP0850; succinyl-CoA synthetase beta subunit: VP0849.
8) Succinyl-CoA => 2-Oxoglutarate. Reaction R01197. No gene is listed for this step.
9) 2-Oxoglutarate => Isocitrate. Isocitrate + NADP+ <=> 2-Oxoglutarate + CO2 + NADPH + H+ (R00267, EC 1.1.1.42). Catalysed by isocitrate dehydrogenase: VP1011.
10) Isocitrate => cis-Aconitate. Isocitrate <=> cis-Aconitate + H2O (R01900, EC 4.2.1.3). Catalysed by aconitate hydratase 2 / 2-methylisocitrate dehydratase: VP2495.
11) cis-Aconitate => Citrate. Citrate <=> cis-Aconitate + H2O (R01325, EC 4.2.1.3). Catalysed by aconitate hydratase 2 / 2-methylisocitrate dehydratase: VP2495.
12) Citrate => (3S)-Citryl-CoA. Reaction R01322. No gene is listed for this step.
13) (3S)-Citryl-CoA => Oxaloacetate + Acetyl-CoA. Reaction R00354. No gene is listed for this step.

## Further reactions
* Acetyl-CoA => Malonyl-CoA. ATP + Acetyl-CoA + HCO3- <=> ADP + Orthophosphate + Malonyl-CoA (R00742, EC 6.4.1.2). Catalysed by acetyl-CoA carboxylase, biotin carboxylase subunit: VP2881; acetyl-CoA carboxylase carboxyl transferase subunit alpha: VP2302; acetyl-CoA carboxylase carboxyl transferase subunit beta: VP2189, VPA0795; acetyl-CoA carboxylase biotin carboxyl carrier protein: VP2880.
* Acetoacetyl-CoA => Acetyl-CoA. 2 Acetyl-CoA <=> CoA + Acetoacetyl-CoA (R00238, EC 2.3.1.9). Catalysed by acetyl-CoA C-acetyltransferase: VPA0620, VPA1123, VPA1204.
* Formate + Tetrahydrofolate => 10-Formyltetrahydrofolate. Tetrahydrofolate + Formate + ATP <=> ADP + Orthophosphate + 10-Formyltetrahydrofolate (R00943, EC 6.3.4.3). Catalysed by formate--tetrahydrofolate ligase: VPA0834.
* 10-Formyltetrahydrofolate => 5,10-Methenyltetrahydrofolate. 5,10-Methenyltetrahydrofolate + H2O <=> 10-Formyltetrahydrofolate + H+ (R01655, EC 3.5.4.9). Catalysed by methylenetetrahydrofolate dehydrogenase (NADP+) / methenyltetrahydrofolate cyclohydrolase: VP0879.
* 5,10-Methenyltetrahydrofolate => 5,10-Methylenetetrahydrofolate. 5,10-Methylenetetrahydrofolate + NADP+ <=> 5,10-Methenyltetrahydrofolate + NADPH (R01220, EC 1.5.1.5). Catalysed by methylenetetrahydrofolate dehydrogenase (NADP+) / methenyltetrahydrofolate cyclohydrolase: VP0879.
* 5,10-Methylenetetrahydrofolate => 5-Methyltetrahydrofolate. 5-Methyltetrahydrofolate + NAD+ <=> 5,10-Methylenetetrahydrofolate + NADH + H+ (R07168, EC 1.5.1.54). Catalysed by methylenetetrahydrofolate reductase (NADH): VP2763.
* Acetate => Acetyl-CoA. ATP + Acetate + CoA <=> AMP + Diphosphate + Acetyl-CoA (R00235, EC 6.2.1.1). Catalysed by acetyl-CoA synthetase: VP2878.

## Modules complete in this genome
* Phosphate acetyltransferase-acetate kinase pathway, acetyl-CoA => acetate (M00579)
